A KEGG organism pathway
Organism: Paracoccus yeei (Prokaryotes > Bacteria > Alphaproteobacteria > Paracoccus)
Projected from a reference pathway through KEGG orthologs, so not all of it need apply to this organism.

[Reaction sequence 1]
Step 1: Acetyl-CoA <=> Acetoacetyl-CoA. 2 Acetyl-CoA <=> CoA + Acetoacetyl-CoA (R00238, EC 2.3.1.9). Catalysed by acetyl-CoA C-acetyltransferase: A6J80_00710, A6J80_01180, A6J80_04890, A6J80_07290, A6J80_09305.
Step 2: Acetoacetyl-CoA <=> (R)-3-Hydroxybutanoyl-CoA. (R)-3-Hydroxybutanoyl-CoA + NADP+ <=> Acetoacetyl-CoA + NADPH + H+ (R01977, EC 1.1.1.36). Catalysed by acetoacetyl-CoA reductase: A6J80_07295.
Step 3: (R)-3-Hydroxybutanoyl-CoA <=> Crotonoyl-CoA. (R)-3-Hydroxybutanoyl-CoA <=> Crotonoyl-CoA + H2O (R03027, EC 4.2.1.55). Catalysed by 3-hydroxybutyryl-CoA dehydratase: A6J80_02655.
Step 4: Crotonoyl-CoA => (2S)-Ethylmalonyl-CoA. (2S)-Ethylmalonyl-CoA + NADP+ <=> Crotonoyl-CoA + CO2 + NADPH + H+ (R09291, EC 1.3.1.85). Catalysed by crotonyl-CoA carboxylase/reductase: ccrA (A6J80_12555).
Step 5: (2S)-Ethylmalonyl-CoA <=> (2R)-Ethylmalonyl-CoA (R09979, EC 5.1.99.1). Catalysed by methylmalonyl-CoA/ethylmalonyl-CoA epimerase: mce (A6J80_14305).
Step 6: (2R)-Ethylmalonyl-CoA <=> (2S)-Methylsuccinyl-CoA (R09292, EC 5.4.99.63). Catalysed by ethylmalonyl-CoA mutase: A6J80_12665.
Step 7: (2S)-Methylsuccinyl-CoA => 2-Methylfumaryl-CoA. (2S)-Methylsuccinyl-CoA + Electron-transferring flavoprotein <=> 2-Methylfumaryl-CoA + Reduced electron-transferring flavoprotein (R09293, EC 1.3.8.12). Catalysed by (2S)-methylsuccinyl-CoA dehydrogenase: A6J80_04750.
Step 8: 2-Methylfumaryl-CoA <=> L-erythro-3-Methylmalyl-CoA. L-erythro-3-Methylmalyl-CoA <=> 2-Methylfumaryl-CoA + H2O (R05076, EC 4.2.1.148). Catalysed by 2-methylfumaryl-CoA hydratase: A6J80_13315.
Step 9: L-erythro-3-Methylmalyl-CoA <=> Propanoyl-CoA + Glyoxylate. Propanoyl-CoA + Glyoxylate <=> L-erythro-3-Methylmalyl-CoA (R00934, EC 4.1.3.24). Catalysed by malyl-CoA/(S)-citramalyl-CoA lyase: A6J80_07835.
Step 10: Glyoxylate <=> L-Malyl-CoA. L-Malyl-CoA <=> Acetyl-CoA + Glyoxylate (R00473, EC 4.1.3.24). Catalysed by malyl-CoA/(S)-citramalyl-CoA lyase: A6J80_07835.
Step 11: L-Malyl-CoA => (S)-Malate. L-Malyl-CoA + H2O <=> (S)-Malate + CoA (R10612, EC 3.1.2.30). Catalysed by (3S)-malyl-CoA thioesterase: A6J80_13300.
Step 12: From the product of step 9: Propanoyl-CoA => (S)-Methylmalonyl-CoA. ATP + Propanoyl-CoA + HCO3- <=> ADP + Orthophosphate + (S)-Methylmalonyl-CoA (R01859, EC 6.4.1.3). Catalysed by propionyl-CoA carboxylase alpha subunit: A6J80_17705; propionyl-CoA carboxylase beta subunit: A6J80_17730.
Step 13: (S)-Methylmalonyl-CoA => (R)-Methylmalonyl-CoA. (R)-Methylmalonyl-CoA <=> (S)-Methylmalonyl-CoA (R02765, EC 5.1.99.1). Catalysed by methylmalonyl-CoA/ethylmalonyl-CoA epimerase: mce.
Step 14: (R)-Methylmalonyl-CoA <=> Succinyl-CoA (R00833, EC 5.4.99.2). Catalysed by methylmalonyl-CoA mutase: A6J80_17685.

[Reaction sequence 2]
Step 1: CO2 + D-Ribulose 1,5-bisphosphate => 3-Phospho-D-glycerate. D-Ribulose 1,5-bisphosphate + CO2 + H2O <=> 2 3-Phospho-D-glycerate (R00024, EC 4.1.1.39). Catalysed by ribulose-bisphosphate carboxylase large chain: rbcL (A6J80_11690); ribulose-bisphosphate carboxylase small chain: A6J80_11695.
Step 2: 3-Phospho-D-glycerate <=> 3-Phospho-D-glyceroyl phosphate. ATP + 3-Phospho-D-glycerate <=> ADP + 3-Phospho-D-glyceroyl phosphate (R01512, EC 2.7.2.3). Catalysed by phosphoglycerate kinase: pgk (A6J80_06505).
Step 3: 3-Phospho-D-glyceroyl phosphate <=> D-Glyceraldehyde 3-phosphate. D-Glyceraldehyde 3-phosphate + Orthophosphate + NAD+ <=> 3-Phospho-D-glyceroyl phosphate + NADH + H+ (R01061, EC 1.2.1.12). Catalysed by glyceraldehyde 3-phosphate dehydrogenase (phosphorylating): gap (A6J80_04470).
Step 4: D-Glyceraldehyde 3-phosphate <=> Glycerone phosphate (R01015, EC 5.3.1.1). Catalysed by triosephosphate isomerase (TIM): A6J80_14330.
Step 5: D-Glyceraldehyde 3-phosphate + Glycerone phosphate <=> D-Fructose 1,6-bisphosphate. D-Fructose 1,6-bisphosphate <=> Glycerone phosphate + D-Glyceraldehyde 3-phosphate (R01068, EC 4.1.2.13). Catalysed by fructose-bisphosphate aldolase, class II: A6J80_00830, A6J80_11685.
Step 6: D-Fructose 1,6-bisphosphate => D-Fructose 6-phosphate. D-Fructose 1,6-bisphosphate + H2O <=> D-Fructose 6-phosphate + Orthophosphate (R00762, EC 3.1.3.11). Catalysed by fructose-1,6-bisphosphatase I: A6J80_00835, A6J80_11670; fructose-1,6-bisphosphatase II / sedoheptulose-1,7-bisphosphatase: glpX (A6J80_05485).
Step 7: D-Fructose 6-phosphate + D-Glyceraldehyde 3-phosphate <=> D-Erythrose 4-phosphate + D-Xylulose 5-phosphate (R01067, EC 2.2.1.1). Catalysed by transketolase: tkt (A6J80_09160), tkt (A6J80_11680), tkt (A6J80_19155).
Step 8: D-Erythrose 4-phosphate + Glycerone phosphate => Sedoheptulose 1,7-bisphosphate. Sedoheptulose 1,7-bisphosphate <=> Glycerone phosphate + D-Erythrose 4-phosphate (R01829, EC 4.1.2.13). Catalysed by fructose-bisphosphate aldolase, class II: A6J80_00830, A6J80_11685.
Step 9: From the product of step 7: D-Erythrose 4-phosphate + D-Fructose 6-phosphate <=> Sedoheptulose 7-phosphate + D-Glyceraldehyde 3-phosphate. Sedoheptulose 7-phosphate + D-Glyceraldehyde 3-phosphate <=> D-Erythrose 4-phosphate + D-Fructose 6-phosphate (R08575, EC 2.2.1.2). Catalysed by transaldolase: fsa (A6J80_09150), fsa (A6J80_12315).
Step 10: From the product of step 8: Sedoheptulose 1,7-bisphosphate => Sedoheptulose 7-phosphate. Sedoheptulose 1,7-bisphosphate + H2O <=> Sedoheptulose 7-phosphate + Orthophosphate (R01845, EC 3.1.3.11, 3.1.3.37). Catalysed by fructose-1,6-bisphosphatase II / sedoheptulose-1,7-bisphosphatase: glpX.
Step 11: Sedoheptulose 7-phosphate + D-Glyceraldehyde 3-phosphate <=> D-Ribose 5-phosphate + D-Xylulose 5-phosphate (R01641, EC 2.2.1.1). Catalysed by transketolase: tkt.
Step 12: D-Ribose 5-phosphate <=> D-Ribulose 5-phosphate (R01056, EC 5.3.1.6). Catalysed by ribose 5-phosphate isomerase A: A6J80_02620.
Step 13: From the product of step 11: D-Xylulose 5-phosphate <=> D-Ribulose 5-phosphate. D-Ribulose 5-phosphate <=> D-Xylulose 5-phosphate (R01529, EC 5.1.3.1). Catalysed by ribulose-phosphate 3-epimerase: A6J80_11705.
Step 14: D-Ribulose 5-phosphate => D-Ribulose 1,5-bisphosphate. ATP + D-Ribulose 5-phosphate <=> ADP + D-Ribulose 1,5-bisphosphate (R01523, EC 2.7.1.19). Catalysed by phosphoribulokinase: A6J80_11675.

[Reaction sequence 3]
Step 1: Acetyl-CoA + Oxaloacetate <=> Citrate. Citrate + CoA <=> Acetyl-CoA + H2O + Oxaloacetate (R00351, EC 2.3.3.1). Catalysed by citrate synthase: gltA (A6J80_04310).
Step 2: Citrate => Isocitrate. Citrate <=> cis-Aconitate + H2O (R01325, EC 4.2.1.3). Catalysed by aconitate hydratase: acnA (A6J80_14350). Then: Isocitrate <=> cis-Aconitate + H2O (R01900, EC 4.2.1.3). Catalysed by aconitate hydratase: acnA. Alternatively: Citrate <=> Isocitrate (R01324, EC 4.2.1.3). Catalysed by aconitate hydratase: acnA.
Step 3: Isocitrate => 2-Oxoglutarate. Isocitrate + NADP+ <=> Oxalosuccinate + NADPH + H+ (R01899, EC 1.1.1.42). Catalysed by isocitrate dehydrogenase: A6J80_13710. Then: Oxalosuccinate <=> 2-Oxoglutarate + CO2 (R00268, EC 1.1.1.42). Catalysed by isocitrate dehydrogenase: A6J80_13710. Alternatively: Isocitrate + NADP+ <=> 2-Oxoglutarate + CO2 + NADPH + H+ (R00267, EC 1.1.1.42). Catalysed by isocitrate dehydrogenase: A6J80_13710.
Step 4: 2-Oxoglutarate + Enzyme N6-(lipoyl)lysine => [Dihydrolipoyllysine-residue succinyltransferase] S-succinyldihydrolipoyllysine. 2-Oxoglutarate + Thiamin diphosphate <=> 3-Carboxy-1-hydroxypropyl-ThPP + CO2 (R00621, EC 1.2.4.2). Catalysed by 2-oxoglutarate dehydrogenase E1 component: sucA (A6J80_13260). Then: 3-Carboxy-1-hydroxypropyl-ThPP + Enzyme N6-(lipoyl)lysine <=> [Dihydrolipoyllysine-residue succinyltransferase] S-succinyldihydrolipoyllysine + Thiamin diphosphate (R03316, EC 1.2.4.2). Catalysed by 2-oxoglutarate dehydrogenase E1 component: sucA. Alternatively: 2-Oxoglutarate + Enzyme N6-(lipoyl)lysine <=> [Dihydrolipoyllysine-residue succinyltransferase] S-succinyldihydrolipoyllysine + CO2 (R01700, EC 1.2.4.2). Catalysed by 2-oxoglutarate dehydrogenase E1 component: sucA.
Step 5: [Dihydrolipoyllysine-residue succinyltransferase] S-succinyldihydrolipoyllysine => Succinyl-CoA + Enzyme N6-(dihydrolipoyl)lysine. Succinyl-CoA + Enzyme N6-(dihydrolipoyl)lysine <=> CoA + [Dihydrolipoyllysine-residue succinyltransferase] S-succinyldihydrolipoyllysine (R02570, EC 2.3.1.61). Catalysed by 2-oxoglutarate dehydrogenase E2 component (dihydrolipoamide succinyltransferase): A6J80_13255.
Step 6: Enzyme N6-(dihydrolipoyl)lysine => Enzyme N6-(lipoyl)lysine. Enzyme N6-(dihydrolipoyl)lysine + NAD+ <=> Enzyme N6-(lipoyl)lysine + NADH + H+ (R07618, EC 1.8.1.4). Catalysed by dihydrolipoyl dehydrogenase: lpdA (A6J80_13240), lpdA (A6J80_14910).
Step 7: Succinyl-CoA <=> Succinate. ATP + Succinate + CoA <=> ADP + Orthophosphate + Succinyl-CoA (R00405, EC 6.2.1.5). Catalysed by succinyl-CoA synthetase alpha subunit: A6J80_13270; succinyl-CoA synthetase beta subunit: A6J80_13280. Alternatively: Succinyl-CoA + Acetate <=> Acetyl-CoA + Succinate (R10343, EC 2.8.3.18). Catalysed by succinyl-CoA:acetate CoA-transferase: A6J80_14780.
Step 8: Succinate <=> Fumarate. Quinone + Succinate <=> Hydroquinone + Fumarate (R02164, EC 1.3.5.1). Catalysed by succinate dehydrogenase flavoprotein subunit: A6J80_13330; succinate dehydrogenase iron-sulfur subunit: A6J80_13345; succinate dehydrogenase cytochrome b subunit: sdhC (A6J80_13320); succinate dehydrogenase membrane anchor subunit: A6J80_13325.
Step 9: Fumarate <=> (S)-Malate. (S)-Malate <=> Fumarate + H2O (R01082, EC 4.2.1.2). Catalysed by fumarate hydratase, class II: fumC (A6J80_06440).
Step 10: (S)-Malate <=> Oxaloacetate. (S)-Malate + NAD+ <=> Oxaloacetate + NADH + H+ (R00342, EC 1.1.1.37). Catalysed by malate dehydrogenase: mdh (A6J80_13285).

[Reaction sequence 4]
Step 1: Glycerone phosphate <=> D-Glyceraldehyde 3-phosphate. Reaction R01015 (A6J80_14330), as in step 4 of reaction sequence 2.
Step 2: D-Glyceraldehyde 3-phosphate <=> 3-Phospho-D-glyceroyl phosphate. Reaction R01061 (gap), as in step 3 of reaction sequence 2.
Step 3: 3-Phospho-D-glyceroyl phosphate <=> 3-Phospho-D-glycerate. Reaction R01512 (pgk), as in step 2 of reaction sequence 2.
Step 4: 3-Phospho-D-glycerate <=> 2-Phospho-D-glycerate. 2-Phospho-D-glycerate <=> 3-Phospho-D-glycerate (R01518, EC 5.4.2.12). Catalysed by 2,3-bisphosphoglycerate-independent phosphoglycerate mutase: A6J80_12265.
Step 5: 2-Phospho-D-glycerate <=> Phosphoenolpyruvate. 2-Phospho-D-glycerate <=> Phosphoenolpyruvate + H2O (R00658, EC 4.2.1.11). Catalysed by enolase 1/2/3: A6J80_18105.
Step 6: Phosphoenolpyruvate => Pyruvate. ATP + Pyruvate <=> ADP + Phosphoenolpyruvate (R00200, EC 2.7.1.40). Catalysed by pyruvate kinase: pyk (A6J80_12335).

[Reaction sequence 5]
Step 1: beta-D-Glucose 6-phosphate => D-Glucono-1,5-lactone 6-phosphate. beta-D-Glucose 6-phosphate + NADP+ <=> D-Glucono-1,5-lactone 6-phosphate + NADPH + H+ (R02736, EC 1.1.1.363, 1.1.1.49). Catalysed by glucose-6-phosphate 1-dehydrogenase: zwf (A6J80_12900).
Step 2: D-Glucono-1,5-lactone 6-phosphate => 6-Phospho-D-gluconate. D-Glucono-1,5-lactone 6-phosphate + H2O <=> 6-Phospho-D-gluconate (R02035, EC 3.1.1.31). Catalysed by 6-phosphogluconolactonase: pgl (A6J80_12905).
Step 3: 6-Phospho-D-gluconate => 2-Dehydro-3-deoxy-6-phospho-D-gluconate. 6-Phospho-D-gluconate <=> 2-Dehydro-3-deoxy-6-phospho-D-gluconate + H2O (R02036, EC 4.2.1.12). Catalysed by phosphogluconate dehydratase: A6J80_12885.
Step 4: 2-Dehydro-3-deoxy-6-phospho-D-gluconate <=> D-Glyceraldehyde 3-phosphate + Pyruvate (R05605, EC 4.1.2.14). Catalysed by 2-dehydro-3-deoxyphosphogluconate aldolase / (4S)-4-hydroxy-2-oxoglutarate aldolase: A6J80_03750.

[Reaction sequence 6]
Step 1: Glycine + Lipoylprotein <=> [Protein]-S8-aminomethyldihydrolipoyllysine + CO2 (R03425, EC 1.4.4.2). Catalysed by glycine cleavage system P protein (glycine dehydrogenase): gcvP (A6J80_08835).
Step 2: [Protein]-S8-aminomethyldihydrolipoyllysine + Tetrahydrofolate <=> Dihydrolipoylprotein + 5,10-Methylenetetrahydrofolate + Ammonia (R04125, EC 2.1.2.10). Catalysed by glycine cleavage system T protein (aminomethyltransferase): A6J80_01580, A6J80_01590, gcvT (A6J80_08845).
Step 3: Dihydrolipoylprotein => Lipoylprotein. Dihydrolipoylprotein + NAD+ <=> Lipoylprotein + NADH + H+ (R03815, EC 1.8.1.4). Catalysed by dihydrolipoyl dehydrogenase: lpdA.
Step 4: From the substrate of step 2: Glycine + Tetrahydrofolate => Ammonia + 5,10-Methylenetetrahydrofolate. Glycine + Tetrahydrofolate + NAD+ <=> 5,10-Methylenetetrahydrofolate + Ammonia + CO2 + NADH + H+ (R01221, EC 1.4.1.27). Catalysed by glycine cleavage system P protein (glycine dehydrogenase): gcvP; dihydrolipoyl dehydrogenase: lpdA; glycine cleavage system T protein (aminomethyltransferase): A6J80_01580, A6J80_01590, gcvT; glycine cleavage system H protein: gcvH (A6J80_08840).

[Reaction sequence 7]
Step 1: 3-Phospho-D-glycerate => 3-Phosphonooxypyruvate. 3-Phospho-D-glycerate + NAD+ <=> 3-Phosphonooxypyruvate + NADH + H+ (R01513, EC 1.1.1.95). Catalysed by D-3-phosphoglycerate dehydrogenase / 2-oxoglutarate reductase: A6J80_07765, A6J80_12630, A6J80_19525, A6J80_19685.
Step 2: 3-Phosphonooxypyruvate => O-Phospho-L-serine. O-Phospho-L-serine + 2-Oxoglutarate <=> 3-Phosphonooxypyruvate + L-Glutamate (R04173, EC 2.6.1.52). Catalysed by phosphoserine aminotransferase: A6J80_07770.
Step 3: O-Phospho-L-serine => L-Serine. O-Phospho-L-serine + H2O <=> L-Serine + Orthophosphate (R00582, EC 3.1.3.3). Catalysed by phosphoserine phosphatase: serB (A6J80_07775).

[Reaction sequence 8]
Step 1: L-Serine => O-Acetyl-L-serine. L-Serine + Acetyl-CoA <=> O-Acetyl-L-serine + CoA (R00586, EC 2.3.1.30). Catalysed by serine O-acetyltransferase: A6J80_01330, cysE (A6J80_04970), A6J80_19075.
Step 2: O-Acetyl-L-serine + Hydrogen sulfide => L-Cysteine. O-Acetyl-L-serine + Hydrogen sulfide <=> L-Cysteine + Acetate (R00897, EC 2.5.1.47). Catalysed by cysteine synthase: cysK (A6J80_01170), A6J80_13595.

[Reaction sequence 9]
Step 1: Acetyl-CoA <=> Acetyl phosphate. Acetyl-CoA + Orthophosphate <=> CoA + Acetyl phosphate (R00230, EC 2.3.1.8). Catalysed by phosphate acetyltransferase: pta (A6J80_00995), pta (A6J80_14020), A6J80_14135, A6J80_14225, A6J80_21285.
Step 2: Acetyl phosphate <=> Acetate. ATP + Acetate <=> ADP + Acetyl phosphate (R00315, EC 2.7.2.1). Catalysed by acetate kinase: A6J80_21290.

[Reaction sequence 10]
Step 1: (S)-Malate <=> Pyruvate + CO2. (S)-Malate + NADP+ <=> Pyruvate + CO2 + NADPH + H+ (R00216, EC 1.1.1.40). Catalysed by malate dehydrogenase (oxaloacetate-decarboxylating)(NADP+): A6J80_07590, A6J80_15575.
Step 2: Pyruvate => Phosphoenolpyruvate. ATP + Pyruvate + Orthophosphate <=> AMP + Phosphoenolpyruvate + Diphosphate (R00206, EC 2.7.9.1). Catalysed by pyruvate, orthophosphate dikinase: A6J80_13175.

[Reaction sequence 11 (genes listed for only part of it)]
Step 1: Acetyl-CoA => Malonyl-CoA. ATP + Acetyl-CoA + HCO3- <=> ADP + Orthophosphate + Malonyl-CoA (R00742, EC 6.4.1.2). Catalysed by acetyl-CoA carboxylase, biotin carboxylase subunit: accC (A6J80_19175); acetyl-CoA carboxylase carboxyl transferase subunit alpha: A6J80_11990; acetyl-CoA carboxylase carboxyl transferase subunit beta: A6J80_13620; acetyl-CoA carboxylase biotin carboxyl carrier protein: accB (A6J80_19170).
Step 2: Malonyl-CoA => 3-Oxopropanoate. Reaction R00740. No gene is listed for this step.
Step 3: 3-Oxopropanoate => 3-Hydroxypropanoate. Reaction R09289. No gene is listed for this step.
Step 4: 3-Hydroxypropanoate => 3-Hydroxypropionyl-CoA. Reaction R09286. No gene is listed for this step.
Step 5: 3-Hydroxypropionyl-CoA => Propenoyl-CoA. 3-Hydroxypropionyl-CoA <=> Propenoyl-CoA + H2O (R03045, EC 4.2.1.17). Catalysed by 3-hydroxyacyl-CoA dehydrogenase / enoyl-CoA hydratase / 3-hydroxybutyryl-CoA epimerase: A6J80_04900.
Step 6: Propenoyl-CoA => Propanoyl-CoA. Reaction R00919. No gene is listed for this step.
Step 7: Propanoyl-CoA => (S)-Methylmalonyl-CoA. Reaction R01859 (A6J80_17705, A6J80_17730), as in step 12 of reaction sequence 1.
Step 8: (S)-Methylmalonyl-CoA => (R)-Methylmalonyl-CoA. Reaction R02765 (mce), as in step 13 of reaction sequence 1.
Step 9: (R)-Methylmalonyl-CoA => Succinyl-CoA. Reaction R00833 (A6J80_17685), as in step 14 of reaction sequence 1.
Step 10: Succinyl-CoA <=> Succinate. Reaction R00406. No gene is listed for this step.
Step 11: Succinate <=> Fumarate. Reaction R02164 (A6J80_13330, A6J80_13345, sdhC, A6J80_13325), as in step 8 of reaction sequence 3.
Step 12: Fumarate <=> (S)-Malate. Reaction R01082 (fumC), as in step 9 of reaction sequence 3.
Step 13: (S)-Malate <=> L-Malyl-CoA. Reaction R00406. No gene is listed for this step.
Step 14: L-Malyl-CoA <=> Acetyl-CoA + Glyoxylate. Reaction R00473 (A6J80_07835), as in step 10 of reaction sequence 1.
Step 15: From the product of step 6: Propanoyl-CoA <=> L-erythro-3-Methylmalyl-CoA. Reaction R00934 (A6J80_07835), as in step 9 of reaction sequence 1.
Step 16: L-erythro-3-Methylmalyl-CoA <=> 2-Methylfumaryl-CoA. Reaction R05076 (A6J80_13315), as in step 8 of reaction sequence 1.
Step 17: 2-Methylfumaryl-CoA => 3-Methylfumaryl-CoA. Reaction R09283. No gene is listed for this step.
Step 18: 3-Methylfumaryl-CoA => (3S)-Citramalyl-CoA. 3-Methylfumaryl-CoA + H2O <=> (3S)-Citramalyl-CoA (R09282, EC 4.2.1.153). Catalysed by 3-methylfumaryl-CoA hydratase: A6J80_20575.
Step 19: (3S)-Citramalyl-CoA <=> Acetyl-CoA + Pyruvate (R00237, EC 4.1.3.25). Catalysed by malyl-CoA/(S)-citramalyl-CoA lyase: A6J80_07835.

[Reaction sequence 12 (genes listed for only part of it)]
Step 1: beta-D-Glucose 6-phosphate => D-Glucono-1,5-lactone 6-phosphate. Reaction R02736 (zwf), as in step 1 of reaction sequence 5. Alternatively: beta-D-Glucose 6-phosphate + NAD+ <=> D-Glucono-1,5-lactone 6-phosphate + NADH + H+ (R10907, EC 1.1.1.363). Catalysed by glucose-6-phosphate 1-dehydrogenase: zwf.
Step 2: D-Glucono-1,5-lactone 6-phosphate => 6-Phospho-D-gluconate. Reaction R02035 (pgl), as in step 2 of reaction sequence 5.
Step 3: 6-Phospho-D-gluconate => D-Ribulose 5-phosphate. Reaction R01528 or R10221. No gene is listed for this step.
Step 4: D-Ribulose 5-phosphate <=> D-Xylulose 5-phosphate. Reaction R01529 (A6J80_11705), as in step 13 of reaction sequence 2.
Step 5: From the product of step 3: D-Ribulose 5-phosphate <=> D-Ribose 5-phosphate. Reaction R01056 (A6J80_02620), as in step 12 of reaction sequence 2.
Step 6: D-Ribose 5-phosphate + D-Xylulose 5-phosphate <=> Sedoheptulose 7-phosphate + D-Glyceraldehyde 3-phosphate. Reaction R01641 (tkt), as in step 11 of reaction sequence 2.
Step 7: Sedoheptulose 7-phosphate + D-Glyceraldehyde 3-phosphate <=> D-Erythrose 4-phosphate + D-Fructose 6-phosphate. Reaction R08575 (fsa), as in step 9 of reaction sequence 2.
Step 8: D-Erythrose 4-phosphate + D-Xylulose 5-phosphate <=> D-Fructose 6-phosphate + D-Glyceraldehyde 3-phosphate. Reaction R01067 (tkt), as in step 7 of reaction sequence 2.
Step 9: D-Fructose 6-phosphate <=> alpha-D-Glucose 6-phosphate. alpha-D-Glucose 6-phosphate <=> D-Fructose 6-phosphate (R13199, EC 5.3.1.9). Catalysed by glucose-6-phosphate isomerase: A6J80_12910.
Step 10: alpha-D-Glucose 6-phosphate <=> beta-D-Glucose 6-phosphate (R02739, EC 5.3.1.9). Catalysed by glucose-6-phosphate isomerase: A6J80_12910.

[Reaction sequence 13 (genes listed for only part of it)]
Step 1: Acetyl-CoA <=> Pyruvate. Reaction R01196 or R10866. No gene is listed for this step.
Step 2: Pyruvate => Phosphoenolpyruvate. Reaction R00206 (A6J80_13175), as in step 2 of reaction sequence 10.
Step 3: Phosphoenolpyruvate => Oxaloacetate. Orthophosphate + Oxaloacetate <=> H2O + Phosphoenolpyruvate + CO2 (R00345, EC 4.1.1.31). Catalysed by phosphoenolpyruvate carboxylase: A6J80_23770.
  Alternative to steps 2-3: Pyruvate => Oxaloacetate. ATP + Pyruvate + HCO3- <=> ADP + Orthophosphate + Oxaloacetate (R00344, EC 6.4.1.1). Catalysed by pyruvate carboxylase: A6J80_05205.
Step 4: Oxaloacetate <=> (S)-Malate. Reaction R00342 (mdh), as in step 10 of reaction sequence 3.
Step 5: (S)-Malate <=> Fumarate. Reaction R01082 (fumC), as in step 9 of reaction sequence 3.
Step 6: Fumarate <=> Succinate. Reaction R02164 (A6J80_13330, A6J80_13345, sdhC, A6J80_13325), as in step 8 of reaction sequence 3.
Step 7: Succinate <=> Succinyl-CoA. Reaction R00405 (A6J80_13270, A6J80_13280), as in step 7 of reaction sequence 3.
Step 8: Succinyl-CoA <=> 2-Oxoglutarate. Reaction R01197. No gene is listed for this step.
Step 9: 2-Oxoglutarate <=> Isocitrate. Reaction R00267 (A6J80_13710), as in step 3 of reaction sequence 3.
Step 10: Isocitrate => cis-Aconitate. Reaction R01900 (acnA), as in step 2 of reaction sequence 3.
Step 11: cis-Aconitate => Citrate. Reaction R01325 (acnA), as in step 2 of reaction sequence 3.
Step 12: Citrate => (3S)-Citryl-CoA. Reaction R01322. No gene is listed for this step.
Step 13: (3S)-Citryl-CoA => Oxaloacetate + Acetyl-CoA. Reaction R00354. No gene is listed for this step.

[Reaction sequence 14 (genes listed for only part of it)]
Step 1: Glycine => L-Serine. 5,10-Methylenetetrahydrofolate + Glycine + H2O <=> Tetrahydrofolate + L-Serine (R00945, EC 2.1.2.1). Catalysed by glycine hydroxymethyltransferase: glyA (A6J80_15705).
Step 2: L-Serine => Hydroxypyruvate. L-Serine + Glyoxylate <=> Hydroxypyruvate + Glycine (R00588, EC 2.6.1.45). Catalysed by alanine-glyoxylate transaminase / serine-glyoxylate transaminase / serine-pyruvate transaminase: A6J80_06650, A6J80_18870.
Step 3: Hydroxypyruvate => D-Glycerate. Reaction R01388. No gene is listed for this step.
Step 4: D-Glycerate => 2-Phospho-D-glycerate. D-Glycerate + ATP <=> 2-Phospho-D-glycerate + ADP (R08572, EC 2.7.1.165). Catalysed by glycerate 2-kinase: A6J80_08125, A6J80_21485.
Step 5: 2-Phospho-D-glycerate <=> Phosphoenolpyruvate. Reaction R00658 (A6J80_18105), as in step 5 of reaction sequence 4.
Step 6: Phosphoenolpyruvate => Oxaloacetate. Reaction R00345 (A6J80_23770), as in step 3 of reaction sequence 13.
Step 7: Oxaloacetate <=> (S)-Malate. Reaction R00342 (mdh), as in step 10 of reaction sequence 3.
Step 8: (S)-Malate => L-Malyl-CoA. Reaction R01256. No gene is listed for this step.
Step 9: L-Malyl-CoA <=> Glyoxylate. Reaction R00473 (A6J80_07835), as in step 10 of reaction sequence 1.
Step 10: Glyoxylate => Glycine. Reaction R00588 (A6J80_06650, A6J80_18870), as in step 2 of reaction sequence 14.

[Reaction sequence 15 (genes listed for only part of it)]
Step 1: D-Ribulose 1,5-bisphosphate => 2-Phosphoglycolate + 3-Phospho-D-glycerate. D-Ribulose 1,5-bisphosphate + Oxygen <=> 3-Phospho-D-glycerate + 2-Phosphoglycolate (R03140, EC 4.1.1.39). Catalysed by ribulose-bisphosphate carboxylase large chain: rbcL; ribulose-bisphosphate carboxylase small chain: A6J80_11695.
Step 2: 2-Phosphoglycolate => Glycolate. Reaction R01334. No gene is listed for this step.
Step 3: Glycolate + Oxygen => Glyoxylate + Hydrogen peroxide. Reaction R00475. No gene is listed for this step.
Step 4: Hydrogen peroxide => Oxygen. 2 Hydrogen peroxide <=> Oxygen + 2 H2O (R00009, EC 1.11.1.6). Catalysed by catalase: A6J80_17010.
Step 5: From the product of step 3: Glyoxylate + L-Glutamate => 2-Oxoglutarate + Glycine. Glycine + 2-Oxoglutarate <=> Glyoxylate + L-Glutamate (R00372, EC 2.6.1.44). Catalysed by alanine-glyoxylate transaminase / serine-glyoxylate transaminase / serine-pyruvate transaminase: A6J80_06650, A6J80_18870.
  Alternative to step 5: Glyoxylate => Glycine. L-Alanine + Glyoxylate <=> Pyruvate + Glycine (R00369, EC 2.6.1.44). Catalysed by alanine-glyoxylate transaminase / serine-glyoxylate transaminase / serine-pyruvate transaminase: A6J80_06650, A6J80_18870.
Step 6: Glycine => L-Serine. Reaction R00945 (glyA), as in step 1 of reaction sequence 14.
Step 7: L-Serine + Glyoxylate => Hydroxypyruvate + Glycine. Reaction R00588 (A6J80_06650, A6J80_18870), as in step 2 of reaction sequence 14.
Step 8: Hydroxypyruvate => D-Glycerate. Reaction R01388 or R01392. No gene is listed for this step.
Step 9: D-Glycerate => 3-Phospho-D-glycerate. Reaction R01514. No gene is listed for this step.
Step 10: From the product of step 7: Glycine => Ammonia. Reaction R01221 (gcvP, lpdA, A6J80_01580, A6J80_01590, gcvT, gcvH), as in step 4 of reaction sequence 6.

[Further reactions]
  Crotonoyl-CoA <=> (S)-3-Hydroxybutanoyl-CoA. (S)-3-Hydroxybutanoyl-CoA <=> Crotonoyl-CoA + H2O (R03026, EC 4.2.1.150, 4.2.1.17). Catalysed by short-chain-enoyl-CoA hydratase: A6J80_04705; 3-hydroxyacyl-CoA dehydrogenase / enoyl-CoA hydratase / 3-hydroxybutyryl-CoA epimerase: A6J80_04900.
  (S)-3-Hydroxybutanoyl-CoA <=> Acetoacetyl-CoA. (S)-3-Hydroxybutanoyl-CoA + NAD+ <=> Acetoacetyl-CoA + NADH + H+ (R01975, EC 1.1.1.35). Catalysed by 3-hydroxyacyl-CoA dehydrogenase / enoyl-CoA hydratase / 3-hydroxybutyryl-CoA epimerase: A6J80_04900.
  alpha-D-Glucose => alpha-D-Glucose 6-phosphate. ATP + alpha-D-Glucose <=> ADP + alpha-D-Glucose 6-phosphate (R01786, EC 2.7.1.2). Catalysed by glucokinase: A6J80_10365.
  Acetate => Acetyl-CoA. ATP + Acetate + CoA <=> AMP + Diphosphate + Acetyl-CoA (R00235, EC 6.2.1.1). Catalysed by acetyl-CoA synthetase: A6J80_00700, acs (A6J80_02135), acs (A6J80_20100).
  Formate + Tetrahydrofolate => 10-Formyltetrahydrofolate. Tetrahydrofolate + Formate + ATP <=> ADP + Orthophosphate + 10-Formyltetrahydrofolate (R00943, EC 6.3.4.3). Catalysed by formate--tetrahydrofolate ligase: A6J80_20130.
  10-Formyltetrahydrofolate => 5,10-Methenyltetrahydrofolate. 5,10-Methenyltetrahydrofolate + H2O <=> 10-Formyltetrahydrofolate + H+ (R01655, EC 3.5.4.9). Catalysed by methylenetetrahydrofolate dehydrogenase (NADP+) / methenyltetrahydrofolate cyclohydrolase: A6J80_01635, A6J80_11455.
  5,10-Methenyltetrahydrofolate => 5,10-Methylenetetrahydrofolate. 5,10-Methylenetetrahydrofolate + NADP+ <=> 5,10-Methenyltetrahydrofolate + NADPH (R01220, EC 1.5.1.5). Catalysed by methylenetetrahydrofolate dehydrogenase (NADP+) / methenyltetrahydrofolate cyclohydrolase: A6J80_01635, A6J80_11455.
  5,10-Methylenetetrahydrofolate => 5-Methyltetrahydrofolate. 5-Methyltetrahydrofolate + NAD+ <=> 5,10-Methylenetetrahydrofolate + NADH + H+ (R07168, EC 1.5.1.54). Catalysed by methylenetetrahydrofolate reductase (NADH): metF (A6J80_11885).
  Propanoyl-CoA => Propenoyl-CoA. Electron-transferring flavoprotein + Propanoyl-CoA <=> Reduced electron-transferring flavoprotein + Propenoyl-CoA (R04432, EC 1.3.8.1). Catalysed by butyryl-CoA dehydrogenase: A6J80_00715.
  3-Oxopropanoate => Acetyl-CoA. 3-Oxopropanoate + CoA + NAD+ <=> Acetyl-CoA + CO2 + NADH + H+ (R00705, EC 1.2.1.18, 1.2.1.27). Catalysed by malonate-semialdehyde dehydrogenase (acetylating) / methylmalonate-semialdehyde dehydrogenase: mmsA (A6J80_04535).
  3-Oxopropanoate => Acetyl-CoA. 3-Oxopropanoate + CoA + NADP+ <=> Acetyl-CoA + CO2 + NADPH + H+ (R00706, EC 1.2.1.18). Catalysed by malonate-semialdehyde dehydrogenase (acetylating) / methylmalonate-semialdehyde dehydrogenase: mmsA.
  2-Dehydro-3-deoxy-D-gluconate => 2-Dehydro-3-deoxy-6-phospho-D-gluconate. ATP + 2-Dehydro-3-deoxy-D-gluconate <=> ADP + 2-Dehydro-3-deoxy-6-phospho-D-gluconate (R01541, EC 2.7.1.45). Catalysed by 2-dehydro-3-deoxygluconokinase: A6J80_10050.
  Oxaloacetate => Phosphoenolpyruvate. ATP + Oxaloacetate <=> ADP + Phosphoenolpyruvate + CO2 (R00341, EC 4.1.1.49). Catalysed by phosphoenolpyruvate carboxykinase (ATP): A6J80_04805.
  Methanol => Formaldehyde. Methanol + 2 Ferricytochrome cL <=> Formaldehyde + 2 Ferrocytochrome cL + 2 H+ (R01146, EC 1.1.2.7). Catalysed by methanol dehydrogenase (cytochrome c) subunit 1: A6J80_13920; methanol dehydrogenase (cytochrome c) subunit 2: A6J80_13905.
  D-Ribose 5-phosphate <=> 5-Phospho-alpha-D-ribose 1-diphosphate. ATP + D-Ribose 5-phosphate <=> AMP + 5-Phospho-alpha-D-ribose 1-diphosphate (R01049, EC 2.7.6.1). Catalysed by ribose-phosphate pyrophosphokinase: A6J80_05855.
  (Z)-But-2-ene-1,2,3-tricarboxylate <=> (2S,3R)-3-Hydroxybutane-1,2,3-tricarboxylate. (2S,3R)-3-Hydroxybutane-1,2,3-tricarboxylate <=> (Z)-But-2-ene-1,2,3-tricarboxylate + H2O (R04425, EC 4.2.1.99). Catalysed by aconitate hydratase A / 2-methylisocitrate dehydratase: acnA.
  (S)-Malate <=> Acetyl-CoA + Glyoxylate. (S)-Malate + CoA <=> Acetyl-CoA + H2O + Glyoxylate (R00472, EC 2.3.3.9). Catalysed by malate synthase: A6J80_18150.
  Pyruvate => Acetyl-CoA. Pyruvate + CoA + NAD+ <=> Acetyl-CoA + CO2 + NADH + H+ (R00209, EC 1.2.1.104). Catalysed by pyruvate dehydrogenase E1 component subunit alpha: pdhA (A6J80_12755); pyruvate dehydrogenase E1 component subunit beta: A6J80_12750; dihydrolipoyl dehydrogenase: lpdA; pyruvate dehydrogenase E2 component (dihydrolipoyllysine-residue acetyltransferase): A6J80_12745.
  Succinate semialdehyde <=> 4-Hydroxybutanoic acid. 4-Hydroxybutanoic acid + NAD+ <=> Succinate semialdehyde + NADH + H+ (R01644, EC 1.1.1.61). Catalysed by 4-hydroxybutyrate dehydrogenase / sulfolactaldehyde 3-reductase: A6J80_20645.
  Butanoyl-CoA => Crotonoyl-CoA. Butanoyl-CoA + FAD <=> FADH2 + Crotonoyl-CoA (R01175, EC 1.3.8.1). Catalysed by butyryl-CoA dehydrogenase: A6J80_00715.
  (S)-3-Hydroxybutanoyl-CoA <=> Acetoacetyl-CoA. (S)-3-Hydroxybutanoyl-CoA + NADP+ <=> Acetoacetyl-CoA + NADPH + H+ (R01976, EC 1.1.1.157). Catalysed by 3-hydroxybutyryl-CoA dehydrogenase: A6J80_11790.
  2-Oxoglutarate => Succinyl-CoA. 2-Oxoglutarate + CoA + NAD+ <=> Succinyl-CoA + CO2 + NADH + H+ (R08549, EC 1.2.1.105). Catalysed by 2-oxoglutarate dehydrogenase E1 component: sucA; dihydrolipoyl dehydrogenase: lpdA; 2-oxoglutarate dehydrogenase E2 component (dihydrolipoamide succinyltransferase): A6J80_13255.
  alpha-D-Glucose 6-phosphate <=> beta-D-Fructose 6-phosphate (R02740, EC 5.3.1.9). Catalysed by glucose-6-phosphate isomerase: A6J80_12910.
  L-Serine => Ammonia + Pyruvate. L-Serine <=> Pyruvate + Ammonia (R00220, EC 4.3.1.17, 4.3.1.19). Catalysed by L-serine dehydratase: A6J80_05145; threonine dehydratase: A6J80_06550, A6J80_21885.
  Formate => CO2. Formate + NAD+ <=> H+ + CO2 + NADH (R00519, EC 1.17.1.9). Catalysed by formate dehydrogenase major subunit: A6J80_04825, fdnG (A6J80_09805); formate dehydrogenase iron-sulfur subunit: A6J80_04830, fdxH (A6J80_09800); formate dehydrogenase subunit delta: A6J80_04815; formate dehydrogenase subunit gamma: A6J80_04835, A6J80_09795.
  Formaldehyde => Formate. S-Formylglutathione + H2O <=> Formate + Glutathione (R00527, EC 3.1.2.12). Catalysed by S-formylglutathione hydrolase: fghA (A6J80_09910).
  Formaldehyde => Formate. Glutathione + Formaldehyde <=> S-(Hydroxymethyl)glutathione (R06982, EC 4.4.1.22). Catalysed by S-(hydroxymethyl)glutathione synthase: gfa (A6J80_09895).
  Formaldehyde => Formate. S-(Hydroxymethyl)glutathione + NAD+ <=> S-Formylglutathione + NADH + H+ (R06983, EC 1.1.1.284). Catalysed by S-(hydroxymethyl)glutathione dehydrogenase / alcohol dehydrogenase: A6J80_09900, A6J80_10905.
  D-Glucono-1,5-lactone => D-Gluconic acid. D-Glucono-1,5-lactone + H2O <=> D-Gluconic acid (R01519, EC 3.1.1.17). Catalysed by gluconolactonase: A6J80_00945.

[Other genes on the map]
  prpB (A6J80_20720): methylisocitrate lyase [K03417; EC 4.1.3.30]

This pathway is Carbon metabolism - Paracoccus yeei.
KEGG pathway pye01200
Class: Pathway map

[Modules complete in this genome]
  Serine biosynthesis, glycerate-3P => serine (M00020)
  Cysteine biosynthesis, serine => cysteine (M00021)
  Citrate cycle, first carbon oxidation, oxaloacetate => 2-oxoglutarate (M00010)
  Citrate cycle, second carbon oxidation, 2-oxoglutarate => oxaloacetate (M00011)
  Glycolysis, core module involving three-carbon compounds (M00002)
  PRPP biosynthesis, ribose-5P => PRPP (M00005)
  Pentose phosphate pathway, non-oxidative phase, fructose-6P => ribose-5P (M00007)
  Entner-Doudoroff pathway, glucose-6P => glyceraldehyde-3P + pyruvate (M00008)
  Citrate cycle (TCA cycle, Krebs cycle) (M00009)
  Ethylmalonyl pathway (M00373)
  Propanoyl-CoA metabolism, propanoyl-CoA => succinyl-CoA (M00741)
  Glycine cleavage system (M00621)
  Phosphate acetyltransferase-acetate kinase pathway, acetyl-CoA => acetate (M00579)
  CAM (Crassulacean acid metabolism), dark (M00168)
  Pyruvate oxidation, pyruvate => acetyl-CoA (M00307)
  Reductive pentose phosphate cycle (Calvin cycle) (M00165)
  CAM (Crassulacean acid metabolism), light (M00169)
